One subsystem of AGORA2 Mycobacterium avium subsp paratuberculosis S5, a genome-scale metabolic model of Mycobacterium avium subsp paratuberculosis S5, version 2.01: 62 reactions and 55 genes.
Reactions are grouped by the subsystem they have in other AGORA2 strains.

reaction | equation | compartment | EC | gene rule | PMID
Adenylate Kinase | AMP + ATP ⇌ 2 ADP | cytoplasm | 2.7.4.3 | 1247747.5.4688_17.peg | -
Adentylate Kinase (GTP) | AMP + GTP ⇌ ADP + GDP | cytoplasm | 2.7.4.10, 2.7.4.4 | 1247747.5.4688_17.peg | -
Adenylate Cyclase | ATP → 3,5-cyclic AMP(1-) + Diphosphate | cytoplasm | 4.6.1.1 | D522_RS20130 or D522_RS02345 or D522_RS04780 or D522_RS22320 or WP_003877080.1 or WP_003876230.1 or D522_RS13260 or D522_RS07825 or D522_RS14225 or D522_RS08030 or D522_RS02345 or D522_RS20130 or D522_RS22320 or WP_003877080.1 or D522_RS04780 or D522_RS14225 or D522_RS07825 or D522_RS13260 or WP_003876230.1 or D522_RS08030 | -
3, 5-Cyclic-Nucleotide Phosphodiesterase | 3,5-cyclic AMP(1-) + Water → AMP + proton | cytoplasm | 3.1.4.17, 3.1.4.53 | D522_RS03400 | -
Adenosine Kinase | Adenosine + ATP → ADP + AMP + proton | cytoplasm | 2.7.1.20, 2.7.1.74 | D522_RS11285 or WP_003876238.1 or D522_RS08080 | -
ADPribose Diphosphatase | ADPribose + Water → AMP + 2 proton + alpha-D-Ribose 5-phosphate | cytoplasm | 3.6.1.13 | D522_RS04095 or D522_RS08510 or WP_042632842.1 or WP_003873717.1 or WP_003876321.1 | -
Adenylosuccinate Synthase | L-aspartate + GTP + IMP → N6-(1,2-Dicarboxyethyl)-AMP + GDP + 2 proton + hydrogenphosphate | cytoplasm | 6.3.4.4 | 1247747.5.4333.peg | -
3, 5-Bisphosphate Nucleotidase | Water + adenosine 3,5-bismonophosphate(4-) → AMP + hydrogenphosphate | cytoplasm | 3.1.3.7, 3.1.3.97 | - | -
3,5-Cyclic-nucleotide 5-nucleotidohydrolase | 3,5-Cyclic nucleotide + Water ⇌ Nucleoside 5-phosphate | cytoplasm | - | D522_RS03400 | -
Cytidylate Kinase (CMP) | ATP + CMP ⇌ ADP + CDP | cytoplasm | 2.7.4.14, 2.7.4.25 | D522_RS08545 or WP_003876328.1 | -
adenylate kinase (CTP) | AMP + CTP ⇌ ADP + CDP | cytoplasm | - | 1247747.5.4688_17.peg | -
Nucleoside-Diphosphate Kinase (ATP:CDP) | ATP + CDP ⇌ ADP + CTP | cytoplasm | 2.7.4.6 | D522_RS13150 or WP_003875860.1 | -
dCTP deaminase | CTP + Water + proton → Ammonium + UTP | cytoplasm | 3.5.4.13 | WP_003879212.1 | -
CTP Synthase (NH3) | ATP + Ammonium + UTP → ADP + CTP + 2 proton + hydrogenphosphate | cytoplasm | 6.3.4.2 | WP_003877773.1 or D522_RS08295 | -
Nucleoside-Diphosphate Kinase (ATP:UDP) | ATP + UDP ⇌ ADP + UTP | cytoplasm | 2.7.4.6 | 1247747.5.2824_16.peg | -
Uridine triphosphate:AMP phosphotransferase | AMP + UTP ⇌ ADP + UDP | cytoplasm | 2.7.4.10 | 1247747.5.4688_17.peg | -
Ribonucleoside-Diphosphate Reductase (CDP) | CDP + Reduced thioredoxin → dCDP + Water + Oxidized thioredoxin | cytoplasm | 1.17.4.1 | unknown gene and D522_RS16395 and unknown gene | -
adenylate kinase (dCTP) | AMP + dCTP ⇌ ADP + dCDP | cytoplasm | - | 1247747.5.4688_17.peg | -
Cytidylate Kinase (dCMP) | ATP + dCMP ⇌ ADP + dCDP | cytoplasm | 2.7.4.13, 2.7.4.14, 2.7.4.25 | WP_003876328.1 or D522_RS08545 | -
Nucleoside-Diphosphate Kinase (ATP:dCDP) | ATP + dCDP ⇌ ADP + dCTP | cytoplasm | 2.7.4.6 | D522_RS13150 or WP_003875860.1 | -
dCTP deaminase | dCTP + Water + proton → dUTP + Ammonium | cytoplasm | 3.5.4.13 | WP_003879212.1 | -
adenylate kinase (dUTP) | AMP + dUTP ⇌ ADP + dUDP | cytoplasm | - | 1247747.5.4688_17.peg | -
Nucleoside-Diphosphate Kinase (ATP:dUDP) | ATP + dUDP ⇌ ADP + dUTP | cytoplasm | 2.7.4.6 | D522_RS13150 or WP_003875860.1 | -
ATP:dUMP Phosphotransferase | ATP + dUMP ⇌ ADP + dUDP | cytoplasm | 3.2.1.18 | WP_003872556.1 or D522_RS07050 | -
Deoxyadenosine Deaminase | 2-deoxyadenosine + Water + proton → Deoxyinosine + Ammonium | cytoplasm | 3.5.4.4 | D522_RS18215 or WP_003878994.1 | -
Deoxyguanylate Kinase (dGMP:ATP) | ATP + dGMP ⇌ ADP + dGDP | cytoplasm | 2.7.4.12, 2.7.4.13, 2.7.4.8 | D522_RS07050 or WP_003872556.1 or D522_RS07050 or WP_003872556.1 | -
adenylate kinase (dGTP) | AMP + dGTP ⇌ ADP + dGDP | cytoplasm | - | 1247747.5.4688_17.peg | -
Nucleoside-Diphosphate Kinase (ATP:dGDP) | ATP + dGDP ⇌ ADP + dGTP | cytoplasm | 2.7.4.6 | D522_RS13150 or WP_003875860.1 | -
Nucleoside triphosphate tripolyhydrolase | dGTP + Water → Deoxyguanosine + triphosphate(5-) | cytoplasm | 3.1.5.1 | WP_003872507.1 | -
adenylate kinase (Inorganic triphosphate) | AMP + triphosphate(5-) ⇌ ADP + Diphosphate | cytoplasm | 2.7.4.3 | WP_003879463.1 or D522_RS21975 | -
Deoxyuridine Kinase (ATP:Deoxyuridine) | ATP + Deoxyuridine → ADP + dUMP + proton | cytoplasm | 2.7.1.145, 2.7.1.21 | WP_003877277.1 or WP_003875476.1 | -
Thymidylate Synthase | dUMP + 5,10-Methylenetetrahydrofolate → 7,8-Dihydrofolate + dTMP | cytoplasm | 2.1.1.45 | 1247747.5.3243_20.peg | -
DTMP Kinase | ATP + dTMP → ADP + dTDP | cytoplasm | 2.7.4.12, 2.7.4.13, 2.7.4.9 | WP_003874565.1 or D522_RS17820 | -
adenylate kinase (dTTP) | AMP + dTTP ⇌ ADP + dTDP | cytoplasm | - | 1247747.5.4688_17.peg | -
Nucleoside-Diphosphate Kinase (ATP:dTDP) | ATP + dTDP ⇌ ADP + dTTP | cytoplasm | 2.7.4.6 | D522_RS13150 or WP_003875860.1 | -
Deoxyuridine Phosphorylase | Deoxyuridine + hydrogenphosphate ⇌ 2-Deoxy-D-ribose 1-phosphate + uracil | cytoplasm | 2.4.2.1, 2.4.2.2, 2.4.2.3, 2.4.2.4 | D522_RS18170 or WP_003878986.1 | -
Guanosine ribohydrolase | Guanosine + Water → Guanine + D-ribose | cytoplasm | 3.2.2.1 | D522_RS18470 | -
IMP Dehydrogenase | Water + IMP + Nicotinamide adenine dinucleotide → proton + Nicotinamide adenine dinucleotide - reduced + Xanthosine 5-phosphate | cytoplasm | 1.1.1.205 | 1247747.5.3939_19.peg | -
GMP Synthase | ATP + L-glutamine + Water + Xanthosine 5-phosphate → AMP + L-glutamate + GMP + 2 proton + Diphosphate | cytoplasm | 6.3.5.2 | 1247747.5.2000_17.peg or 1247747.5.2772_17.peg or 1247747.5.4765_17.peg or 1247747.5.4766_17.peg | -
Guanylate Kinase (GMP:ATP) | ATP + GMP ⇌ ADP + GDP | cytoplasm | 2.7.4.8 | D522_RS07050 or WP_003872556.1 or WP_003872556.1 or D522_RS07050 | -
guanylate kinase (GMPdATP) | dATP + GMP ⇌ dADP + GDP | cytoplasm | 2.7.4.8 | WP_003872556.1 or D522_RS07050 | -
adenylate kinase (dATP) | AMP + dATP ⇌ ADP + dADP | cytoplasm | - | 1247747.5.4688_17.peg | -
Nucleoside-Diphosphate Kinase (ATP:dADP) | ATP + dADP ⇌ ADP + dATP | cytoplasm | 2.7.4.6 | D522_RS13150 or WP_003875860.1 | -
ATP:AMP Phosphotransferase Ec:2.7.4.11 | ATP + dAMP(2-) ⇌ ADP + dADP | cytoplasm | 2.7.4.11 | WP_003879463.1 or D522_RS21975 | -
Inosine hydrolase | Water + Inosine → Hypoxanthine + D-ribose | cytoplasm | 3.2.2.8 | D522_RS18470 | -
Nucleoside-Diphosphate Kinase (ATP:GDP) | ATP + GDP ⇌ ADP + GTP | cytoplasm | 2.7.4.6 | D522_RS13150 or WP_003875860.1 | -
Nucleoside-Diphosphate Kinase (ATP:DIDP) | ATP + dIDP ⇌ ADP + dITP(4-) | cytoplasm | 2.7.4.6 | WP_003875860.1 | -
ATP:nucleoside-phosphate phosphotransferase | ATP + Nucleoside phosphate ⇌ ADP + Nucleoside diphosphate | cytoplasm | - | WP_003872556.1 or D522_RS07050 | -
3, 5-Cyclic-Nucleotide Phosphodiesterase | 3,5-cyclic GMP(1-) + Water → GMP + proton | cytoplasm | 3.1.4.17, 3.1.4.35 | D522_RS03400 | -
Purine-Nucleoside Phosphorylase (Adenosine) | Adenosine + hydrogenphosphate ⇌ Adenine + alpha-D-Ribose 1-phosphate | cytoplasm | 2.4.2.1 | D522_RS18170 or WP_003878986.1 | -
Purine-Nucleoside Phosphorylase (Xanthosine) | hydrogenphosphate + xanthosine ⇌ alpha-D-Ribose 1-phosphate + Xanthine | cytoplasm | 2.4.2.-, 2.4.2.1 | D522_RS18170 or WP_003878986.1 | -
Ribonucleoside-Diphosphate Reductase (ADP) | ADP + Reduced thioredoxin → dADP + Water + Oxidized thioredoxin | cytoplasm | 1.17.4.1 | unknown gene and D522_RS16395 and unknown gene | -
Ribonucleoside-Diphosphate Reductase (GDP) | GDP + Reduced thioredoxin → dGDP + Water + Oxidized thioredoxin | cytoplasm | 1.17.4.1 | unknown gene and D522_RS16395 and unknown gene | -
Ribonucleoside-Diphosphate Reductase (UDP) | Reduced thioredoxin + UDP → dUDP + Water + Oxidized thioredoxin | cytoplasm | 1.17.4.1 | unknown gene and D522_RS16395 and unknown gene | -
Sulfate Adenylyltransferase | ATP + proton + sulfate → 5-adenylyl sulfate(2-) + Diphosphate | cytoplasm | 2.7.7.4 | 1247747.5.874_10.peg or 1247747.5.875_9.peg | -
Adenylyl-Sulfate Kinase | 5-adenylyl sulfate(2-) + ATP → ADP + proton + Phosphoadenosine phosphosulfate | cytoplasm | 2.7.1.25 | 1247747.5.2947.peg or 1247747.5.875_9.peg | -
Thymidine Kinase (ATP:Thymidine) | ATP + Thymidine → ADP + dTMP + proton | cytoplasm | 2.7.1.145, 2.7.1.21 | WP_003877277.1 or WP_003875476.1 | -
UMP Kinase | ATP + UMP ⇌ ADP + UDP | cytoplasm | 2.7.4.14, 2.7.4.22, 2.7.4.4 | WP_003879463.1 or D522_RS21975 or D522_RS07050 or WP_003872556.1 | -
Guanosine Aminohydrolase | Guanosine + Water + proton ⇌ Ammonium + xanthosine | cytoplasm | 3.5.4.15 | D522_RS07940 or WP_003877733.1 | -
Xanthosine hydrolase | Water + xanthosine → D-ribose + Xanthine | cytoplasm | 3.2.2.8 | D522_RS18470 | -
ITPcytidine 5-phosphotransferase | Cytidine + ITP(3-) → CMP + proton + IDP(3-) | cytoplasm | 2.7.4.14 | D522_RS08545 or WP_003876328.1 | -
Nucleoside-Diphosphate Kinase (ATP:IDP) | ATP + IDP(3-) ⇌ ADP + ITP(3-) | cytoplasm | 2.7.4.6 | D522_RS13150 or WP_003875860.1 | -

Subsystem: Nucleotide interconversion